One subsystem of 48467.0 (lanl/friendlyNets), a genome-scale metabolic model of Prosthecobacter debontii: 7 reactions and 3 genes.
The model file names no subsystems; reactions are grouped by the subsystem or pathway that their identifiers have in BiGG, VMH, KEGG or MetaCyc, so a group may be only a fragment of its pathway.

1. (2S,3S)-3-hydroxy-2-methylbutanoyl-CoA:NAD+ oxidoreductase, EC 1.1.1.178, 1.1.1.35
   2-methyl-3-hydroxy-butyryl-CoA + NAD <=> 2-Methylacetoacetyl-CoA + NADH + H+  (cytosol)
   Genes: SKB03429.1

2. acetyl-CoA:propanoyl-CoA 2-C-acetyltransferase, EC 2.3.1.16, 2.3.1.9
   Acetyl-CoA + Propionyl-CoA <=> CoA + 2-Methylacetoacetyl-CoA  (cytosol)
   Genes: SKB03434.1

3. L-Isoleucine:2-oxoglutarate aminotransferase, EC 2.6.1.42
   L-Isoleucine + 2-Oxoglutarate <=> 3MOP + L-Glutamate  (cytosol)
   Genes: SKB06790.1

4. L-Valine:2-oxoglutarate aminotransferase, EC 2.6.1.42, 2.6.1.6
   2-Oxoglutarate + L-Valine <=> L-Glutamate + 3-Methyl-2-oxobutanoate  (cytosol)
   Genes: SKB06790.1

5. L-Leucine:2-oxoglutarate aminotransferase, EC 2.6.1.42, 2.6.1.6, 2.6.1.67
   2-Oxoglutarate + L-Leucine <=> 4MOP + L-Glutamate  (cytosol)
   Genes: SKB06790.1

6. (S)-3-Hydroxyisobutyryl-CoA hydro-lyase, EC 4.2.1.17
   Methacrylyl-CoA + H2O <=> (S)-3-Hydroxyisobutyryl-CoA  (cytosol)
   Genes: SKB03429.1

7. (2S,3S)-3-Hydroxy-2-methylbutanoyl-CoA hydro-liase, EC 4.2.1.17
   2-methyl-3-hydroxy-butyryl-CoA <=> H2O + Tiglyl-CoA  (cytosol)
   Genes: SKB03429.1

Subsystem: Valine, leucine and isoleucine degradation